Murein Recycling in an organism or community that the file does not name
Subsystem of E. coli iJR904 (bioasp/meneco-pp), a genome-scale metabolic model of an organism or community that the file does not name. It holds 25 reactions.
The model file names no subsystems; reactions are grouped by the subsystem or pathway that their identifiers have in BiGG, VMH, KEGG or MetaCyc, so a group may be only a fragment of its pathway.

reaction | equation | compartment | EC | gene rule | PMID
AGM4PApp: N-Acetyl-D-glucosamine(anhydrous)N-Acetylmuramyl-tetrapeptide amidase (periplasm) | N-Acetyl-D-glucosamine(anhydrous)N-Acetylmuramyl-tetrapeptide + H2O => L-alanine-D-glutamate-meso-2,6-diaminoheptanedioate-D-alanine + N-Acetyl-D-glucosamine(anhydrous)N-Acetylmuramic acid | periplasm | - | - | -
4PEPTabcpp: Tetrapeptide (LalaDgluMdapDala) transport via ABC system (periplasm) | L-alanine-D-glutamate-meso-2,6-diaminoheptanedioate-D-alanine [periplasm] + ATP C10H12N5O13P3 [cytosol] + H2O [cytosol] => ADP C10H12N5O10P2 [cytosol] + L-alanine-D-glutamate-meso-2,6-diaminoheptanedioate-D-alanine [cytosol] + H+ [cytosol] + Phosphate [cytosol] | several | - | - | -
4PCP: Tetrapeptide L,D-carboxypeptidase | L-alanine-D-glutamate-meso-2,6-diaminoheptanedioate-D-alanine + H2O => L-alanine-D-glutamate-meso-2,6-diaminoheptanedioate + ala-D | cytosol | - | - | -
UM4PL: UDP-N-acetylmuramate:L-alanyl-gamma-D-glutamyl-meso-diaminopimelate-D-alanine ligase | L-alanine-D-glutamate-meso-2,6-diaminoheptanedioate-D-alanine + ATP C10H12N5O13P3 + UDP-N-acetylmuramate => ADP C10H12N5O10P2 + H+ + Phosphate + UDP-N-acetylmuramoyl-L-alanyl-D-gamma-glutamyl-meso-2,6-diaminopimelate-D-alanine | cytosol | - | - | -
UM4PCP: UDP-N-acetylmuramoyl-L-alanyl-D-gamma-glutamyl-meso-2,6-diaminopimelate-D-alanine L,D-carboxypeptidase | H2O + UDP-N-acetylmuramoyl-L-alanyl-D-gamma-glutamyl-meso-2,6-diaminopimelate-D-alanine => UDP-N-acetylmuramoyl-L-alanyl-D-gamma-glutamyl-meso-2,6-diaminopimelate + ala-D | cytosol | - | - | -
AGMt2pp: GlcNAc-anhMurNAc transport in via proton symport (periplasm) | N-Acetyl-D-glucosamine(anhydrous)N-Acetylmuramic acid [periplasm] + H+ [periplasm] => H+ [cytosol] + N-Acetyl-D-glucosamine(anhydrous)N-Acetylmuramic acid [cytosol] | several | - | - | -
AGM4Pt2pp: GlcNAc-anhMurNAc tetrapeptide transport in via proton symport (periplasm) | N-Acetyl-D-glucosamine(anhydrous)N-Acetylmuramyl-tetrapeptide [periplasm] + H+ [periplasm] => H+ [cytosol] + N-Acetyl-D-glucosamine(anhydrous)N-Acetylmuramyl-tetrapeptide [cytosol] | several | - | - | -
AGM4PA: N-Acetyl-D-glucosamine(anhydrous)N-Acetylmuramyl-tetrapeptide amidase | N-Acetyl-D-glucosamine(anhydrous)N-Acetylmuramyl-tetrapeptide + H2O => L-alanine-D-glutamate-meso-2,6-diaminoheptanedioate-D-alanine + N-Acetyl-D-glucosamine(anhydrous)N-Acetylmuramic acid | cytosol | - | - | -
AGM4PH: N-Acetyl-D-glucosamine(anhydrous)N-Acetylmuramyl-tetrapeptide beta -1,4-N-acetylglucosaminidase | N-Acetyl-D-glucosamine(anhydrous)N-Acetylmuramyl-tetrapeptide + H2O => N-Acetyl-D-glucosamine + 1,6-anhydrous-N-Acetylmuramyl-tetrapeptide | cytosol | - | - | -
ACGAMK: N-acetylglucosamine kinase | N-Acetyl-D-glucosamine + ATP C10H12N5O13P3 => ADP C10H12N5O10P2 + H+ + N-Acetyl-D-glucosamine 6-phosphate | cytosol | 2.7.1.59 | - | -
AM4PA: Anhydrous-N-Acetylmuramyl-tetrapeptide amidase | 1,6-anhydrous-N-Acetylmuramyl-tetrapeptide + H2O => L-alanine-D-glutamate-meso-2,6-diaminoheptanedioate-D-alanine + 1,6-anhydrous-N-Acetylmuramate | cytosol | - | - | -
ANHMK: 1,6-anhydrous-N-Acetylmuramate kinase | 1,6-anhydrous-N-Acetylmuramate + ATP C10H12N5O13P3 + H2O => ADP C10H12N5O10P2 + H+ + N-acetylmuramate 6-phosphate | cytosol | - | - | -
AM4PCP: Anhydrous-N-Acetylmuramyl-tetrapeptide L,D-carboxypeptidase | 1,6-anhydrous-N-Acetylmuramyl-tetrapeptide + H2O => 1,6-anhydrous-N-Acetylmuramyl-tripeptide + ala-D | cytosol | - | - | -
AM3PA: Anhydrous-N-Acetylmuramyl-tripeptide amidase | 1,6-anhydrous-N-Acetylmuramyl-tripeptide + H2O => L-alanine-D-glutamate-meso-2,6-diaminoheptanedioate + 1,6-anhydrous-N-Acetylmuramate | cytosol | - | - | -
ALAALAD: D-alanine-D-alanine dipeptidase | D-Alanyl-D-alanine + H2O => 2 ala-D | cytosol | 3.4.13.22 | - | -
ALAGLUE: L-alanyl-gamma-glutamate epimerase | L-alanine-D-glutamate <=> L-alanine-L-glutamate | cytosol | 5.1.1.20 | - | -
LALGP: L-alanyl-gamma-L-glutamate peptidase | L-alanine-L-glutamate + H2O => glu-L + ala-L | cytosol | 3.4.13.18 | - | -
MDDEP2pp: Murein D,D-endopeptidase (murein3px4p) (periplasm) | H2O + Two disacharide linked murein units, tripeptide crosslinked tetrapeptide (A2pm->D-ala) (middle of chain) => Two linked disacharide tetrapeptide and tripeptide murein units (uncrosslinked, middle of chain) | periplasm | - | - | -
MDDEP4pp: Murein D,D-endopeptidase (murein4px4px4p) (periplasm) | H2O + Three disacharide linked murein units (tetrapeptide crosslinked tetrapeptide (A2pm->D-ala) & tetrapeptide corsslinked tetrapeptide (A2pm->D-ala)) (middle of chain) => Three disacharide linked murein units (tetrapeptide crosslinked tetrapeptide (A2pm->D-ala), one uncrosslinked tetrapaptide) (middle of chain) | periplasm | - | - | -
MLDEP1pp: Murein L,D-endopeptidase (murein3px3p) (periplasm) | H2O + Two disacharide linked murein units, tripeptide crosslinked tripeptide (A2pm->A2pm) (middle of chain) => Two linked disacharide tripeptide murein units (uncrosslinked, middle of chain) | periplasm | - | - | -
MLTGY3pp: Murein lytic transglycosylase (murein3p3p) (periplasm) | Two linked disacharide tripeptide murein units (uncrosslinked, middle of chain) => 2 N-Acetyl-D-glucosamine(anhydrous)N-Acetylmuramyl-tripeptide | periplasm | - | - | -
AGM3PApp: N-Acetyl-D-glucosamine(anhydrous)N-Acetylmuramyl-tripeptide amidase (periplasm) | N-Acetyl-D-glucosamine(anhydrous)N-Acetylmuramyl-tripeptide + H2O => L-alanine-D-glutamate-meso-2,6-diaminoheptanedioate + N-Acetyl-D-glucosamine(anhydrous)N-Acetylmuramic acid | periplasm | - | - | -
AGM3Pt2pp: GlcNAc-anhMurNAc tripeptide transport in via proton symport (periplasm) | N-Acetyl-D-glucosamine(anhydrous)N-Acetylmuramyl-tripeptide [periplasm] + H+ [periplasm] => N-Acetyl-D-glucosamine(anhydrous)N-Acetylmuramyl-tripeptide [cytosol] + H+ [cytosol] | several | - | - | -
AGM3PH: N-Acetyl-D-glucosamine(anhydrous)N-Acetylmuramyl-tripeptide beta -1,4-N-acetylglucosaminidase | N-Acetyl-D-glucosamine(anhydrous)N-Acetylmuramyl-tripeptide + H2O => 1,6-anhydrous-N-Acetylmuramyl-tripeptide + N-Acetyl-D-glucosamine | cytosol | - | - | -
MLDEP2pp: Murein L,D-endopeptidase (murein5px3p) (periplasm) | H2O + Two disacharide linked murein units, pentapeptide corsslinked tripeptide (A2pm->A2pm) (middle of chain) => Two linked disacharide pentapeptide and tripeptide murein units (uncrosslinked, middle of chain) | periplasm | - | - | -